A KEGG organism pathway
Organism: Draconibacterium halophilum (Prokaryotes > Bacteria > Bacteroidota > Draconibacterium)
Genes are placed on KEGG's reference pathway by orthology. The organism may not use every step.
Only part of this genome's gene assignments is listed here.

Reaction sequence 1 (genes listed for only part of it):
1) Pyruvate => (S)-2-Acetolactate. (S)-2-Acetolactate + CO2 <=> 2 Pyruvate (R00226, EC 2.2.1.6). Catalysed by acetolactate synthase I/III small subunit: ilvN (G0Q07_09075).
2) (S)-2-Acetolactate <=> 3-Hydroxy-3-methyl-2-oxobutanoic acid (R05071, EC 1.1.1.86). Catalysed by ketol-acid reductoisomerase: ilvC (G0Q07_09635).
3) 3-Hydroxy-3-methyl-2-oxobutanoic acid => (R)-2,3-Dihydroxy-3-methylbutanoate. (R)-2,3-Dihydroxy-3-methylbutanoate + NADP+ <=> 3-Hydroxy-3-methyl-2-oxobutanoic acid + NADPH + H+ (R04440, EC 1.1.1.86). Catalysed by ketol-acid reductoisomerase: ilvC.
- Alternative to steps 2-3: (S)-2-Acetolactate => (R)-2,3-Dihydroxy-3-methylbutanoate. (R)-2,3-Dihydroxy-3-methylbutanoate + NADP+ <=> (S)-2-Acetolactate + NADPH + H+ (R04439, EC 1.1.1.86). Catalysed by ketol-acid reductoisomerase: ilvC.
4) (R)-2,3-Dihydroxy-3-methylbutanoate => 3-Methyl-2-oxobutanoic acid. (R)-2,3-Dihydroxy-3-methylbutanoate <=> 3-Methyl-2-oxobutanoic acid + H2O (R04441, EC 4.2.1.9). Catalysed by dihydroxy-acid dehydratase: ilvD (G0Q07_09085).
5) 3-Methyl-2-oxobutanoic acid <=> L-Valine. Reaction R01214.
6) New starting compound: 2-Oxobutanoate => (S)-2-Aceto-2-hydroxybutanoate. Pyruvate + 2-Oxobutanoate <=> (S)-2-Aceto-2-hydroxybutanoate + CO2 (R08648, EC 2.2.1.6). Catalysed by acetolactate synthase I/III small subunit: ilvN.
7) (S)-2-Aceto-2-hydroxybutanoate <=> (R)-3-Hydroxy-3-methyl-2-oxopentanoate (R05069, EC 1.1.1.86). Catalysed by ketol-acid reductoisomerase: ilvC.
8) (R)-3-Hydroxy-3-methyl-2-oxopentanoate => (R)-2,3-Dihydroxy-3-methylpentanoate. (R)-2,3-Dihydroxy-3-methylpentanoate + NADP+ <=> (R)-3-Hydroxy-3-methyl-2-oxopentanoate + NADPH + H+ (R05068, EC 1.1.1.86). Catalysed by ketol-acid reductoisomerase: ilvC.
9) (R)-2,3-Dihydroxy-3-methylpentanoate => (S)-3-Methyl-2-oxopentanoic acid. (R)-2,3-Dihydroxy-3-methylpentanoate <=> (S)-3-Methyl-2-oxopentanoic acid + H2O (R05070, EC 4.2.1.9). Catalysed by dihydroxy-acid dehydratase: ilvD.
10) (S)-3-Methyl-2-oxopentanoic acid <=> L-Isoleucine. Reaction R02199.

Reaction sequence 2 (genes listed for only part of it):
1) L-Aspartate => 4-Phospho-L-aspartate. ATP + L-Aspartate <=> ADP + 4-Phospho-L-aspartate (R00480, EC 2.7.2.4). Catalysed by aspartate kinase: G0Q07_04535.
2) 4-Phospho-L-aspartate => L-Aspartate 4-semialdehyde. Reaction R02291.
3) L-Aspartate 4-semialdehyde => (2S,4S)-4-Hydroxy-2,3,4,5-tetrahydrodipicolinate. Reaction R10147.
4) (2S,4S)-4-Hydroxy-2,3,4,5-tetrahydrodipicolinate => 2,3,4,5-Tetrahydrodipicolinate. 2,3,4,5-Tetrahydrodipicolinate + NAD+ + H2O <=> (2S,4S)-4-Hydroxy-2,3,4,5-tetrahydrodipicolinate + NADH + H+ (R04198, EC 1.17.1.8). Catalysed by 4-hydroxy-tetrahydrodipicolinate reductase: dapB (G0Q07_13700). Alternatively: 2,3,4,5-Tetrahydrodipicolinate + NADP+ + H2O <=> (2S,4S)-4-Hydroxy-2,3,4,5-tetrahydrodipicolinate + NADPH + H+ (R04199, EC 1.17.1.8). Catalysed by 4-hydroxy-tetrahydrodipicolinate reductase: dapB.
5) 2,3,4,5-Tetrahydrodipicolinate => LL-2,6-Diaminoheptanedioate. Reaction R07613.
6) LL-2,6-Diaminoheptanedioate <=> meso-2,6-Diaminoheptanedioate (R02735, EC 5.1.1.7). Catalysed by diaminopimelate epimerase: G0Q07_03910.
7) meso-2,6-Diaminoheptanedioate => L-Lysine. meso-2,6-Diaminoheptanedioate <=> L-Lysine + CO2 (R00451, EC 4.1.1.20). Catalysed by diaminopimelate decarboxylase: lysA (G0Q07_03620).

Reaction sequence 3 (genes listed for only part of it):
1) Glycerone phosphate <=> D-Glyceraldehyde 3-phosphate. D-Glyceraldehyde 3-phosphate <=> Glycerone phosphate (R01015, EC 5.3.1.1). Catalysed by triosephosphate isomerase (TIM): G0Q07_09540.
2) D-Glyceraldehyde 3-phosphate <=> 3-Phospho-D-glyceroyl phosphate. D-Glyceraldehyde 3-phosphate + Orthophosphate + NAD+ <=> 3-Phospho-D-glyceroyl phosphate + NADH + H+ (R01061, EC 1.2.1.12). Catalysed by glyceraldehyde 3-phosphate dehydrogenase (phosphorylating): gap (G0Q07_17625).
3) 3-Phospho-D-glyceroyl phosphate <=> 3-Phospho-D-glycerate. Reaction R01512.
4) 3-Phospho-D-glycerate <=> 2-Phospho-D-glycerate. 2-Phospho-D-glycerate <=> 3-Phospho-D-glycerate (R01518, EC 5.4.2.11). Catalysed by 2,3-bisphosphoglycerate-dependent phosphoglycerate mutase: G0Q07_07485.
5) 2-Phospho-D-glycerate <=> Phosphoenolpyruvate. 2-Phospho-D-glycerate <=> Phosphoenolpyruvate + H2O (R00658, EC 4.2.1.11). Catalysed by enolase 1/2/3: eno (G0Q07_12585).
6) Phosphoenolpyruvate => Pyruvate. ATP + Pyruvate <=> ADP + Phosphoenolpyruvate (R00200, EC 2.7.1.40). Catalysed by pyruvate kinase: pyk (G0Q07_12610).

Reaction sequence 4 (genes listed for only part of it):
1) Chorismate => Anthranilate. Reaction R00985 or R00986.
2) Anthranilate => N-(5-Phospho-D-ribosyl)anthranilate. N-(5-Phospho-D-ribosyl)anthranilate + Diphosphate <=> Anthranilate + 5-Phospho-alpha-D-ribose 1-diphosphate (R01073, EC 2.4.2.18). Catalysed by anthranilate phosphoribosyltransferase: trpD (G0Q07_17345).
3) N-(5-Phospho-D-ribosyl)anthranilate => 1-(2-Carboxyphenylamino)-1-deoxy-D-ribulose 5-phosphate. Reaction R03509.
4) 1-(2-Carboxyphenylamino)-1-deoxy-D-ribulose 5-phosphate => Indoleglycerol phosphate. 1-(2-Carboxyphenylamino)-1-deoxy-D-ribulose 5-phosphate <=> Indoleglycerol phosphate + CO2 + H2O (R03508, EC 4.1.1.48). Catalysed by indole-3-glycerol phosphate synthase: trpC (G0Q07_17350).
5) Indoleglycerol phosphate => L-Tryptophan. L-Serine + Indoleglycerol phosphate <=> L-Tryptophan + D-Glyceraldehyde 3-phosphate + H2O (R02722, EC 4.2.1.20). Catalysed by tryptophan synthase alpha chain: G0Q07_17365; tryptophan synthase beta chain: trpB (G0Q07_16285).

Reaction sequence 5 (genes listed for only part of it):
1) Pyruvate => (R)-2-Methylmalate. Reaction R07399.
2) (R)-2-Methylmalate => 2-Methylmaleate. (R)-2-Methylmalate <=> 2-Methylmaleate + H2O (R03896, EC 4.2.1.35). Catalysed by 3-isopropylmalate/(R)-2-methylmalate dehydratase large subunit: leuC (G0Q07_13970); 3-isopropylmalate/(R)-2-methylmalate dehydratase small subunit: leuD (G0Q07_13980).
3) 2-Methylmaleate => D-erythro-3-Methylmalate. 2-Methylmaleate + H2O <=> D-erythro-3-Methylmalate (R03898, EC 4.2.1.35). Catalysed by 3-isopropylmalate/(R)-2-methylmalate dehydratase large subunit: leuC; 3-isopropylmalate/(R)-2-methylmalate dehydratase small subunit: leuD.
4) D-erythro-3-Methylmalate => 2-Oxobutanoate. 2-Oxobutanoate + CO2 + NADH + H+ <=> D-erythro-3-Methylmalate + NAD+ (R00994, EC 1.1.1.85). Catalysed by 3-isopropylmalate dehydrogenase: leuB (G0Q07_13990).

Reaction sequence 6:
1) Carbamoyl phosphate + L-Ornithine => L-Citrulline. Carbamoyl phosphate + L-Ornithine <=> Orthophosphate + L-Citrulline (R01398, EC 2.1.3.3). Catalysed by ornithine carbamoyltransferase: argF (G0Q07_12630).
2) L-Citrulline + L-Aspartate => N-(L-Arginino)succinate. ATP + L-Citrulline + L-Aspartate <=> AMP + Diphosphate + N-(L-Arginino)succinate (R01954, EC 6.3.4.5). Catalysed by argininosuccinate synthase: G0Q07_18935.
3) N-(L-Arginino)succinate => L-Arginine + Fumarate. N-(L-Arginino)succinate <=> Fumarate + L-Arginine (R01086, EC 4.3.2.1). Catalysed by argininosuccinate lyase: argH (G0Q07_19045).

Reaction sequence 7:
1) L-Serine => O-Acetyl-L-serine. L-Serine + Acetyl-CoA <=> O-Acetyl-L-serine + CoA (R00586, EC 2.3.1.30). Catalysed by serine O-acetyltransferase: G0Q07_12280.
2) O-Acetyl-L-serine + Hydrogen sulfide => L-Cysteine. O-Acetyl-L-serine + Hydrogen sulfide <=> L-Cysteine + Acetate (R00897, EC 2.5.1.47). Catalysed by cysteine synthase: cysK (G0Q07_04120).

Reaction sequence 8 (genes listed for only part of it):
1) 5-Phospho-alpha-D-ribose 1-diphosphate => 1-(5-Phospho-D-ribosyl)-ATP. 1-(5-Phospho-D-ribosyl)-ATP + Diphosphate <=> ATP + 5-Phospho-alpha-D-ribose 1-diphosphate (R01071, EC 2.4.2.17). Catalysed by ATP phosphoribosyltransferase: G0Q07_08925.
2) 1-(5-Phospho-D-ribosyl)-ATP => Phosphoribosyl-AMP. Reaction R04035.
3) Phosphoribosyl-AMP => 5-(5-Phospho-D-ribosylaminoformimino)-1-(5-phosphoribosyl)-imidazole-4-carboxamide. Reaction R04037.
4) 5-(5-Phospho-D-ribosylaminoformimino)-1-(5-phosphoribosyl)-imidazole-4-carboxamide => N-(5'-Phospho-D-1'-ribulosylformimino)-5-amino-1-(5''-phospho-D-ribosyl)-4-imidazolecarboxamide. Reaction R04640.
5) N-(5'-Phospho-D-1'-ribulosylformimino)-5-amino-1-(5''-phospho-D-ribosyl)-4-imidazolecarboxamide => D-erythro-1-(Imidazol-4-yl)glycerol 3-phosphate. N-(5'-Phospho-D-1'-ribulosylformimino)-5-amino-1-(5''-phospho-D-ribosyl)-4-imidazolecarboxamide + L-Glutamine <=> D-erythro-1-(Imidazol-4-yl)glycerol 3-phosphate + 1-(5'-Phosphoribosyl)-5-amino-4-imidazolecarboxamide + L-Glutamate (R04558, EC 4.3.2.10). Catalysed by imidazole glycerol-phosphate synthase subunit HisF: hisF (G0Q07_18985); imidazole glycerol-phosphate synthase subunit HisH: hisH (G0Q07_08885).
6) D-erythro-1-(Imidazol-4-yl)glycerol 3-phosphate => 3-(Imidazol-4-yl)-2-oxopropyl phosphate. D-erythro-1-(Imidazol-4-yl)glycerol 3-phosphate <=> 3-(Imidazol-4-yl)-2-oxopropyl phosphate + H2O (R03457, EC 4.2.1.19). Catalysed by imidazoleglycerol-phosphate dehydratase / histidinol-phosphatase: hisB (G0Q07_08905).
7) 3-(Imidazol-4-yl)-2-oxopropyl phosphate => L-Histidinol phosphate. L-Histidinol phosphate + 2-Oxoglutarate <=> 3-(Imidazol-4-yl)-2-oxopropyl phosphate + L-Glutamate (R03243, EC 2.6.1.9). Catalysed by histidinol-phosphate aminotransferase: hisC (G0Q07_08910).
8) L-Histidinol phosphate => L-Histidinol. L-Histidinol phosphate + H2O <=> L-Histidinol + Orthophosphate (R03013, EC 3.1.3.15). Catalysed by imidazoleglycerol-phosphate dehydratase / histidinol-phosphatase: hisB.
9) L-Histidinol => L-Histidinal. L-Histidinol + NAD+ <=> L-Histidinal + NADH + H+ (R03012, EC 1.1.1.23). Catalysed by histidinol dehydrogenase: hisD (G0Q07_08920).
10) L-Histidinal => L-Histidine. L-Histidinal + H2O + NAD+ <=> L-Histidine + NADH + H+ (R01163, EC 1.1.1.23). Catalysed by histidinol dehydrogenase: hisD.

Reaction sequence 9 (genes listed for only part of it):
1) D-Ribulose 5-phosphate + Formaldehyde <=> D-arabino-Hex-3-ulose 6-phosphate. Reaction R05338.
2) D-arabino-Hex-3-ulose 6-phosphate <=> D-Fructose 6-phosphate. Reaction R05339.
3) D-Fructose 6-phosphate <=> D-Fructose 1,6-bisphosphate. ATP + D-Fructose 6-phosphate <=> ADP + D-Fructose 1,6-bisphosphate (R00756, EC 2.7.1.11). Catalysed by ATP-dependent phosphofructokinase / diphosphate-dependent phosphofructokinase: G0Q07_05925.
4) D-Fructose 1,6-bisphosphate <=> D-Glyceraldehyde 3-phosphate. D-Fructose 1,6-bisphosphate <=> Glycerone phosphate + D-Glyceraldehyde 3-phosphate (R01068, EC 4.1.2.13). Catalysed by fructose-bisphosphate aldolase, class II: fbaA (G0Q07_02200).

Further reactions:
- L-Homoserine => O-Succinyl-L-homoserine. Succinyl-CoA + L-Homoserine <=> CoA + O-Succinyl-L-homoserine (R01777, EC 2.3.1.46). Catalysed by homoserine O-succinyltransferase/O-acetyltransferase: metA (G0Q07_11650).
- L-Homocysteine => L-Methionine. 5-Methyltetrahydrofolate + L-Homocysteine <=> Tetrahydrofolate + L-Methionine (R00946, EC 2.1.1.13). Catalysed by 5-methyltetrahydrofolate--homocysteine methyltransferase: metH (G0Q07_00115).
- N-Acetyl-L-glutamate => N-Acetyl-L-glutamate 5-phosphate. ATP + N-Acetyl-L-glutamate <=> ADP + N-Acetyl-L-glutamate 5-phosphate (R02649, EC 2.7.2.8). Catalysed by acetylglutamate kinase: argB (G0Q07_08880).
- N-Acetyl-L-citrulline => L-Citrulline. N-Acetyl-L-citrulline + H2O <=> Acetate + L-Citrulline (R09107, EC 3.5.1.16). Catalysed by acetylornithine deacetylase: G0Q07_13795.
- 2-Dehydro-3-deoxy-D-arabino-heptonate 7-phosphate => 3-Dehydroquinate. 2-Dehydro-3-deoxy-D-arabino-heptonate 7-phosphate <=> 3-Dehydroquinate + Orthophosphate (R03083, EC 4.2.3.4). Catalysed by 3-dehydroquinate synthase: aroB (G0Q07_18320).
- 3-Dehydroquinate => 3-Dehydroshikimate. 3-Dehydroquinate <=> 3-Dehydroshikimate + H2O (R03084, EC 4.2.1.10). Catalysed by 3-dehydroquinate dehydratase II: aroQ (G0Q07_12605).
- 5-O-(1-Carboxyvinyl)-3-phosphoshikimate => Chorismate. 5-O-(1-Carboxyvinyl)-3-phosphoshikimate <=> Chorismate + Orthophosphate (R01714, EC 4.2.3.5). Catalysed by chorismate synthase: aroC (G0Q07_10840).
- L-Threonine => 2-Oxobutanoate. L-Threonine <=> 2-Oxobutanoate + Ammonia (R00996, EC 4.3.1.19). Catalysed by threonine dehydratase: ilvA (G0Q07_14020).
- N-Acetylornithine => L-Ornithine. N-Acetylornithine + H2O <=> Acetate + L-Ornithine (R00669, EC 3.5.1.16). Catalysed by acetylornithine deacetylase: G0Q07_13795.
- D-Erythrose 4-phosphate + D-Fructose 6-phosphate <=> Sedoheptulose 7-phosphate + D-Glyceraldehyde 3-phosphate. Sedoheptulose 7-phosphate + D-Glyceraldehyde 3-phosphate <=> D-Erythrose 4-phosphate + D-Fructose 6-phosphate (R08575, EC 2.2.1.2). Catalysed by transaldolase: tal (G0Q07_15770).
- D-Ribulose 5-phosphate <=> D-Ribose 5-phosphate. D-Ribose 5-phosphate <=> D-Ribulose 5-phosphate (R01056, EC 5.3.1.6). Catalysed by ribose 5-phosphate isomerase B: rpiB (G0Q07_01735), G0Q07_15710.
- O-Phospho-L-homoserine => L-Threonine. O-Phospho-L-homoserine + H2O <=> L-Threonine + Orthophosphate (R01466, EC 4.2.3.1). Catalysed by threonine synthase: thrC (G0Q07_15250).
- L-Glutamate => L-Glutamyl 5-phosphate. ATP + L-Glutamate <=> ADP + L-Glutamyl 5-phosphate (R00239, EC 2.7.2.11). Catalysed by glutamate 5-kinase: proB (G0Q07_18955).
- 3-Phosphonooxypyruvate <=> O-Phospho-L-serine. O-Phospho-L-serine + 2-Oxoglutarate <=> 3-Phosphonooxypyruvate + L-Glutamate (R04173, EC 2.6.1.52). Catalysed by phosphoserine aminotransferase: serC (G0Q07_05680).
- Phenylpyruvate => L-Phenylalanine. L-Phenylalanine + 2-Oxoglutarate <=> Phenylpyruvate + L-Glutamate (R00694, EC 2.6.1.1, 2.6.1.9). Catalysed by aspartate aminotransferase: G0Q07_03895; histidinol-phosphate aminotransferase: hisC.
- 3-(4-Hydroxyphenyl)pyruvate => L-Tyrosine. L-Tyrosine + 2-Oxoglutarate <=> 3-(4-Hydroxyphenyl)pyruvate + L-Glutamate (R00734, EC 2.6.1.1, 2.6.1.9). Catalysed by aspartate aminotransferase: G0Q07_03895; histidinol-phosphate aminotransferase: hisC.
- Isocitrate => 2-Oxoglutarate. Isocitrate + NADP+ <=> 2-Oxoglutarate + CO2 + NADPH + H+ (R00267, EC 1.1.1.42). Catalysed by isocitrate dehydrogenase: G0Q07_15460.
- alpha-Isopropylmalate => (2R,3S)-3-Isopropylmalate. (2R,3S)-3-Isopropylmalate <=> alpha-Isopropylmalate (R10170, EC 4.2.1.33). Catalysed by 3-isopropylmalate/(R)-2-methylmalate dehydratase large subunit: leuC; 3-isopropylmalate/(R)-2-methylmalate dehydratase small subunit: leuD.
- (2R,3S)-3-Isopropylmalate => 4-Methyl-2-oxopentanoate. (2R,3S)-3-Isopropylmalate + NAD+ <=> 4-Methyl-2-oxopentanoate + CO2 + NADH + H+ (R10052, EC 1.1.1.85). Catalysed by 3-isopropylmalate dehydrogenase: leuB.
- L-Aspartate <=> Oxaloacetate. L-Aspartate + 2-Oxoglutarate <=> Oxaloacetate + L-Glutamate (R00355, EC 2.6.1.1). Catalysed by aspartate aminotransferase: G0Q07_03895.
- L-Aspartate => L-Asparagine. ATP + L-Aspartate + Ammonia <=> AMP + Diphosphate + L-Asparagine (R00483, EC 6.3.1.1). Catalysed by aspartate--ammonia ligase: G0Q07_11785.
- L-Aspartate => L-Asparagine. ATP + L-Aspartate + L-Glutamine + H2O <=> AMP + Diphosphate + L-Asparagine + L-Glutamate (R00578, EC 6.3.5.4). Catalysed by asparagine synthase (glutamine-hydrolysing): G0Q07_04180, asnB (G0Q07_17430).
- L-Glutamate => L-Glutamine. ATP + L-Glutamate + Ammonia <=> ADP + Orthophosphate + L-Glutamine (R00253, EC 6.3.1.2). Catalysed by glutamine synthetase: G0Q07_05770, G0Q07_05790, G0Q07_05795.
- L-Glutamine => L-Glutamate. 2 L-Glutamate + NADP+ <=> L-Glutamine + 2-Oxoglutarate + NADPH + H+ (R00114, EC 1.4.1.13). Catalysed by glutamate synthase (NADPH) large chain: gltB (G0Q07_19050); glutamate synthase (NADPH) small chain: G0Q07_19055.
- L-Serine => Pyruvate. L-Serine <=> Pyruvate + Ammonia (R00220, EC 4.3.1.19). Catalysed by threonine dehydratase: ilvA.
- O-Phospho-L-serine => L-Cysteine. O-Phospho-L-serine + Hydrogen sulfide <=> L-Cysteine + Orthophosphate (R07274, EC 2.5.1.47). Catalysed by cysteine synthase: cysK.
- L-Histidinol => L-Histidine. L-Histidinol + 2 NAD+ + H2O <=> L-Histidine + 2 NADH + 2 H+ (R01158, EC 1.1.1.23). Catalysed by histidinol dehydrogenase: hisD.

The pathway described above: Biosynthesis of amino acids - Draconibacterium halophilum
KEGG pathway drc01230
Class: Pathway map

This map presents a modular architecture of the biosynthesis pathways of twenty amino acids, which may be viewed as consisting of the core part and its extensions. The core part is the KEGG module for conversion of three-carbon compounds from glyceraldehyde-3P to pyruvate, together with the pathways around serine and glycine. This KEGG module is the most conserved one in the KEGG MODULE database and is found in almost all the completely sequenced genomes. The extensions are the pathways containing the reaction modules RM001, RM033, RM032, and RM002 for biosynthesis of branched-chain amino acids (left) and basic amino acids (bottom), and the pathways for biosynthesis of histidine and aromatic amino acids (top right). It is interesting to note that the so-called essential amino acids that cannot be synthesized in human and other organisms generally appear in these extensions. Furthermore, the bottom extension of basic amino acids appears to be most divergent containing multiple pathways for lysine biosynthesis and multiple gene sets for arginine biosynthesis.

Modules complete in this genome:
- Lysine biosynthesis, DAP aminotransferase pathway, aspartate => lysine (M00527)
- Valine/isoleucine biosynthesis, pyruvate => valine / 2-oxobutanoate => isoleucine (M00019)
- Cysteine biosynthesis, serine => cysteine (M00021)
- Tryptophan biosynthesis, chorismate => tryptophan (M00023)
- Citrate cycle, first carbon oxidation, oxaloacetate => 2-oxoglutarate (M00010)
- Glycolysis, core module involving three-carbon compounds (M00002)
- Pentose phosphate pathway, non-oxidative phase, fructose-6P => ribose-5P (M00007)
- Proline biosynthesis, glutamate => proline (M00015)
- Isoleucine biosynthesis, pyruvate => 2-oxobutanoate (M00535)
- Isoleucine biosynthesis, threonine => 2-oxobutanoate => isoleucine (M00570)
- Leucine biosynthesis, 2-oxoisovalerate => 2-oxoisocaproate (M00432)
- Arginine biosynthesis, ornithine => arginine (M00844)
